One subsystem of AGORA2 Escherichia coli KTE197, a genome-scale metabolic model of Escherichia coli KTE197, version 2.01: 4 reactions and 5 genes.

reaction | equation | compartment | EC | gene rule | PMID
4 hydroxybenzoate carboxy lyase phenol forming | 4-hydroxybenzoate + H+ <-> CO2 + Phenol | cytosol | - | A155_RS19500 | -
4-Nitrophenyl phosphate phosphohydrolase | 4-nitrophenyl phosphate(2-) + H2O -> H+ + phosphate + 4-Hydroxynitrobenzene, p-Nitrophenol | cytosol | 3.1.3.1, 3.1.3.2, 3.1.3.41 | WP_000814403.1 or A155_RS16260 | -
ATP:anthranilate N-adenylyltransferase | anthranilate + ATP <-> N-Adenylylanthranilate + Diphosphate | cytosol | - | A155_RS17475 | -
Acylamide aminohydrolase | Benzamide + H2O -> benzoate + Ammonium | cytosol | 3.5.1.4 | A155_RS17085 | -

Genes: A155_RS19500, WP_000814403.1, A155_RS16260, A155_RS17475, A155_RS17085

Subsystem: Aminobenzoate degradation